blankName (saracardoso/Metabolic_Models): Fatty acid desaturation (even-chain)
Organism: Homo sapiens
12 reactions and 6 genes.

reaction | equation | compartment | EC | gene rule | PMID
MAR02281 | H+ + myristoyl-CoA + NADPH + O2 -> (9E)-tetradecenoyl-CoA + 2 H2O + NADP+ | cytosol | 1.14.19.1 | SCD or SCD5 | - Closed in the default model.
MAR02282 | H+ + myristoyl-CoA + NADPH + O2 -> (7Z)-tetradecenoyl-CoA + 2 H2O + NADP+ | cytosol | 1.14.19.1 | SCD or SCD5 | - Closed in the default model.
MAR02284 | H+ + myristoyl-CoA + NADPH + O2 -> 5-tetradecenoyl-CoA + 2 H2O + NADP+ | cytosol | 1.14.19.1 | SCD or SCD5 | - Closed in the default model.
MAR02286 | H+ + NADPH + O2 + palmitoyl-CoA -> 2 H2O + NADP+ + palmitoleoyl-CoA | cytosol | 1.14.19.1 | SCD or SCD5 | - Closed in the default model.
MAR02287 | H+ + NADPH + O2 + palmitoyl-CoA -> 7-hexadecenoyl-CoA + 2 H2O + NADP+ | cytosol | 1.14.19.1 | SCD or SCD5 | - Closed in the default model.
MAR02292 | H+ + NADPH + O2 + stearoyl-CoA -> (13Z)-octadecenoyl-CoA + 2 H2O + NADP+ | cytosol | 1.14.19.1 | SCD or SCD5 | - Closed in the default model.
MAR02293 | H+ + NADPH + O2 + stearoyl-CoA -> cis-vaccenoyl-CoA + 2 H2O + NADP+ | cytosol | 1.14.19.1 | SCD or SCD5 | -
MAR02294 | H+ + NADPH + O2 + stearoyl-CoA -> 2 H2O + NADP+ + oleoyl-CoA | cytosol | 1.14.19.1 | SCD or SCD5 or FADS6 | - Closed in the default model.
MAR02359 | H+ + NADPH + O2 + oleoyl-CoA -> (6Z,9Z)-octadecadienoyl-CoA + 2 H2O + NADP+ | cytosol | 1.14.19.- | FADS2 or FADS1 or FADS3 | -
MAR02295 | H+ + NADPH + O2 + stearoyl-CoA -> (9E)-octadecenoyl-CoA + 2 H2O + NADP+ | cytosol | 1.14.19.1 | SCD or SCD5 | - Closed in the default model.
MAR02296 | H+ + NADPH + O2 + stearoyl-CoA -> (7Z)-octadecenoyl-CoA + 2 H2O + NADP+ | cytosol | 1.14.19.1 | SCD or SCD5 | -
MAR02365 | (8Z,11Z)-eicosadienoyl-CoA + H+ + NADPH + O2 -> (5Z,8Z,11Z)-eicosatrienoyl-CoA + 2 H2O + NADP+ | cytosol | 1.14.19.- | FADS2 or FADS1 or FADS3 | -